A KEGG organism pathway
Organism: Rippkaea orientalis PCC 8802 (Prokaryotes > Bacteria > Cyanobacteriota > Rippkaea)
The steps and any description are KEGG's general ones. This genome's genes are matched to them by orthology.

Reactions
* L-4-Hydroxyphenylglycine + L-Arginine + L-Serine => Nocardicin G. 5 ATP + 3 L-4-Hydroxyphenylglycine + L-Arginine + L-Serine + H2O <=> 5 AMP + 5 Diphosphate + Nocardicin G + L-4-Hydroxyphenylglycyl-L-arginine (R10880). Catalysed by MbtH protein: Cyan8802_1860.
* L-Aspartate => 4-Phospho-L-aspartate. ATP + L-Aspartate <=> ADP + 4-Phospho-L-aspartate (R00480, EC 2.7.2.4). Catalysed by aspartate kinase: Cyan8802_1175.
* Sulfate => Adenylyl sulfate. ATP + Sulfate <=> Diphosphate + Adenylyl sulfate (R00529, EC 2.7.7.4). Catalysed by sulfate adenylyltransferase: Cyan8802_0573.
* Pyruvate + L-Aspartate 4-semialdehyde => (2S,4S)-4-Hydroxy-2,3,4,5-tetrahydrodipicolinate. L-Aspartate 4-semialdehyde + Pyruvate <=> (2S,4S)-4-Hydroxy-2,3,4,5-tetrahydrodipicolinate + H2O (R10147, EC 4.3.3.7). Catalysed by 4-hydroxy-tetrahydrodipicolinate synthase: Cyan8802_3169.
* (2S,4S)-4-Hydroxy-2,3,4,5-tetrahydrodipicolinate => 2,3,4,5-Tetrahydrodipicolinate. 2,3,4,5-Tetrahydrodipicolinate + NAD+ + H2O <=> (2S,4S)-4-Hydroxy-2,3,4,5-tetrahydrodipicolinate + NADH + H+ (R04198, EC 1.17.1.8). Catalysed by 4-hydroxy-tetrahydrodipicolinate reductase: Cyan8802_1698.
* (2S,4S)-4-Hydroxy-2,3,4,5-tetrahydrodipicolinate => 2,3,4,5-Tetrahydrodipicolinate. 2,3,4,5-Tetrahydrodipicolinate + NADP+ + H2O <=> (2S,4S)-4-Hydroxy-2,3,4,5-tetrahydrodipicolinate + NADPH + H+ (R04199, EC 1.17.1.8). Catalysed by 4-hydroxy-tetrahydrodipicolinate reductase: Cyan8802_1698.

Other genes on the map
* Cyan8802_3170: aspartate-semialdehyde dehydrogenase [K00133; EC 1.2.1.11]

This pathway is Monobactam biosynthesis - Rippkaea orientalis PCC 8802.
KEGG pathway cyh00261
Class: Metabolism > Biosynthesis of other secondary metabolites
